A KEGG organism pathway
Organism: Rhodothermaceae bacterium RA (Prokaryotes > Bacteria > Rhodothermota > unclassified Rhodothermaceae) (part 2 of 7)
Projected from a reference pathway through KEGG orthologs, so not all of it need apply to this organism.

Reaction sequence 21:
(1) Pyruvate + Thiamin diphosphate => 2-(alpha-Hydroxyethyl)thiamine diphosphate. Pyruvate + Thiamin diphosphate <=> 2-(alpha-Hydroxyethyl)thiamine diphosphate + CO2 (R00014, EC 1.2.4.1, 2.2.1.6). Catalysed by pyruvate dehydrogenase E1 component subunit alpha: AWN76_006900; pyruvate dehydrogenase E1 component subunit beta: AWN76_006895; acetolactate synthase I/II/III large subunit: AWN76_007760, AWN76_012565; acetolactate synthase I/III small subunit: AWN76_007755.
(2) 2-(alpha-Hydroxyethyl)thiamine diphosphate + Enzyme N6-(lipoyl)lysine <=> [Dihydrolipoyllysine-residue acetyltransferase] S-acetyldihydrolipoyllysine + Thiamin diphosphate (R03270, EC 1.2.4.1). Catalysed by pyruvate dehydrogenase E1 component subunit alpha: AWN76_006900; pyruvate dehydrogenase E1 component subunit beta: AWN76_006895.
(3) [Dihydrolipoyllysine-residue acetyltransferase] S-acetyldihydrolipoyllysine => Acetyl-CoA + Enzyme N6-(dihydrolipoyl)lysine. Acetyl-CoA + Enzyme N6-(dihydrolipoyl)lysine <=> CoA + [Dihydrolipoyllysine-residue acetyltransferase] S-acetyldihydrolipoyllysine (R02569, EC 2.3.1.12). Catalysed by pyruvate dehydrogenase E2 component (dihydrolipoyllysine-residue acetyltransferase): AWN76_006890, AWN76_008605.
  Alternative to steps 1-3: Pyruvate <=> Acetyl-CoA. Pyruvate + CoA + NAD+ <=> Acetyl-CoA + CO2 + NADH + H+ (R00209, EC 1.2.1.104). Catalysed by pyruvate dehydrogenase E1 component subunit alpha: AWN76_006900; pyruvate dehydrogenase E1 component subunit beta: AWN76_006895; dihydrolipoyl dehydrogenase: AWN76_004595; pyruvate dehydrogenase E2 component (dihydrolipoyllysine-residue acetyltransferase): AWN76_006890, AWN76_008605. Alternatively: 2 Reduced ferredoxin + Acetyl-CoA + CO2 + 2 H+ <=> 2 Oxidized ferredoxin + Pyruvate + CoA (R01196, EC 1.2.7.1, 1.2.7.11). Catalysed by 2-oxoglutarate/2-oxoacid ferredoxin oxidoreductase subunit beta: AWN76_014900; pyruvate-ferredoxin/flavodoxin oxidoreductase: AWN76_001060. Alternatively: Pyruvate + CoA + Oxidized flavodoxin <=> Acetyl-CoA + CO2 + Reduced flavodoxin (R10866, EC 1.2.8.1). Catalysed by pyruvate-ferredoxin/flavodoxin oxidoreductase: AWN76_001060.
(4) Enzyme N6-(dihydrolipoyl)lysine <=> Enzyme N6-(lipoyl)lysine. Reaction R07618 (AWN76_004595), as in step 6 of reaction sequence 1.

Reaction sequence 22:
(1) D-Glucose 1-phosphate <=> dTDP-glucose. dTTP + D-Glucose 1-phosphate <=> Diphosphate + dTDP-glucose (R02328, EC 2.7.7.24). Catalysed by glucose-1-phosphate thymidylyltransferase: AWN76_015365, AWN76_017905.
(2) dTDP-glucose <=> dTDP-4-oxo-6-deoxy-D-glucose. dTDP-glucose <=> dTDP-4-oxo-6-deoxy-D-glucose + H2O (R06513, EC 4.2.1.46). Catalysed by dTDP-glucose 4,6-dehydratase: AWN76_000945, AWN76_009205, AWN76_015355.
(3) dTDP-4-oxo-6-deoxy-D-glucose <=> dTDP-4-dehydro-beta-L-rhamnose (R06514, EC 5.1.3.13). Catalysed by dTDP-4-dehydrorhamnose 3,5-epimerase: AWN76_015725.
(4) dTDP-4-dehydro-beta-L-rhamnose <=> dTDP-L-rhamnose. dTDP-L-rhamnose + NADP+ <=> dTDP-4-dehydro-beta-L-rhamnose + NADPH + H+ (R02777, EC 1.1.1.133). Catalysed by dTDP-4-dehydrorhamnose reductase: AWN76_002125, AWN76_015360.

Reaction sequence 23:
(1) Octanoyl-[acp] <=> [Lipoyl-carrier protein E2]-N6-octanoyl-L-lysine. Octanoyl-[acp] + Lipoyl-carrier protein E2 <=> [Lipoyl-carrier protein E2]-N6-octanoyl-L-lysine + Acyl-carrier protein (R12427, EC 2.3.1.181). Catalysed by lipoyl(octanoyl) transferase: AWN76_016460.
(2) [Lipoyl-carrier protein E2]-N6-octanoyl-L-lysine <=> Enzyme N6-(dihydrolipoyl)lysine. [Lipoyl-carrier protein E2]-N6-octanoyl-L-lysine + [Fe-S] cluster scaffold protein carrying a [4Fe-4S]2+ cluster + 2 S-Adenosyl-L-methionine + 2 Reduced [2Fe-2S] ferredoxin + 8 H+ <=> Enzyme N6-(dihydrolipoyl)lysine + [Fe-S] cluster scaffold protein + 2 Hydrogen sulfide + 4 Fe2+ + 2 L-Methionine + 2 5'-Deoxyadenosine + 2 Oxidized [2Fe-2S] ferredoxin (R12423, EC 2.8.1.8). Catalysed by lipoyl synthase: AWN76_017985.
(3) From the substrate of step 1: Octanoyl-[acp] <=> [Glycine cleavage system H]-N6-octanoyl-L-lysine. Octanoyl-[acp] + Glycine cleavage system H <=> [Glycine cleavage system H]-N6-octanoyl-L-lysine + Acyl-carrier protein (R12428, EC 2.3.1.181). Catalysed by lipoyl(octanoyl) transferase: AWN76_016460.
(4) [Glycine cleavage system H]-N6-octanoyl-L-lysine <=> Dihydrolipoylprotein. [Glycine cleavage system H]-N6-octanoyl-L-lysine + [Fe-S] cluster scaffold protein carrying a [4Fe-4S]2+ cluster + 2 S-Adenosyl-L-methionine + 2 Reduced [2Fe-2S] ferredoxin + 8 H+ <=> Dihydrolipoylprotein + [Fe-S] cluster scaffold protein + 2 Hydrogen sulfide + 4 Fe2+ + 2 L-Methionine + 2 5'-Deoxyadenosine + 2 Oxidized [2Fe-2S] ferredoxin (R12424, EC 2.8.1.8). Catalysed by lipoyl synthase: AWN76_017985.

Reaction sequence 24:
(1) L-Glutamate <=> L-Glutamyl 5-phosphate. ATP + L-Glutamate <=> ADP + L-Glutamyl 5-phosphate (R00239, EC 2.7.2.11). Catalysed by glutamate 5-kinase: AWN76_016630.
(2) L-Glutamyl 5-phosphate <=> L-Glutamate 5-semialdehyde. L-Glutamate 5-semialdehyde + Orthophosphate + NADP+ <=> L-Glutamyl 5-phosphate + NADPH + H+ (R03313, EC 1.2.1.41). Catalysed by glutamate-5-semialdehyde dehydrogenase: AWN76_016625.
(3) L-Glutamate 5-semialdehyde <=> (S)-1-Pyrroline-5-carboxylate. L-Glutamate 5-semialdehyde <=> (S)-1-Pyrroline-5-carboxylate + H2O (R03314). Non-enzymatic.
(4) (S)-1-Pyrroline-5-carboxylate <=> L-Proline. L-Proline + NADP+ <=> (S)-1-Pyrroline-5-carboxylate + NADPH + H+ (R01251, EC 1.5.1.2). Catalysed by pyrroline-5-carboxylate reductase: AWN76_004630.

Reaction sequence 25:
(1) Triacylglycerol <=> 1,2-Diacyl-sn-glycerol. Triacylglycerol + H2O <=> 1,2-Diacyl-sn-glycerol + Fatty acid (R02250, EC 3.1.1.3). Catalysed by triacylglycerol lipase: AWN76_001720.
(2) 1,2-Diacyl-sn-glycerol <=> 1-Acylglycerol. 1,2-Diacyl-sn-glycerol + H2O <=> 1-Acylglycerol + Fatty acid (R02687, EC 3.1.1.3). Catalysed by triacylglycerol lipase: AWN76_001720.
(3) 1-Acylglycerol <=> Glycerol. 1-Acylglycerol + H2O <=> Glycerol + Fatty acid (R01351, EC 3.1.1.23). Catalysed by acylglycerol lipase: AWN76_006860.

Reaction sequence 26:
(1) Phosphatidate <=> CDP-diacylglycerol. CTP + Phosphatidate <=> Diphosphate + CDP-diacylglycerol (R01799, EC 2.7.7.41). Catalysed by phosphatidate cytidylyltransferase: AWN76_005605.
(2) CDP-diacylglycerol <=> Phosphatidylserine. CDP-diacylglycerol + L-Serine <=> CMP + Phosphatidylserine (R01800, EC 2.7.8.8). Catalysed by CDP-diacylglycerol---serine O-phosphatidyltransferase: AWN76_000395.
(3) Phosphatidylserine <=> Phosphatidylethanolamine. Phosphatidylserine <=> Phosphatidylethanolamine + CO2 (R02055, EC 4.1.1.65). Catalysed by phosphatidylserine decarboxylase: AWN76_000400.

Reaction sequence 27:
(1) L-Serine + L-Homocysteine <=> L-Cystathionine. L-Serine + L-Homocysteine <=> L-Cystathionine + H2O (R01290, EC 4.2.1.22). Catalysed by cystathionine beta-synthase: AWN76_004310.
(2) L-Cystathionine <=> L-Cysteine. L-Cystathionine + H2O <=> L-Cysteine + Ammonia + 2-Oxobutanoate (R01001, EC 4.4.1.1). Catalysed by cystathionine gamma-lyase: AWN76_005040.

Reaction sequence 28:
(1) L-Proline <=> (S)-1-Pyrroline-5-carboxylate. L-Proline + Quinone <=> (S)-1-Pyrroline-5-carboxylate + Hydroquinone (R01253, EC 1.5.5.2). Catalysed by proline dehydrogenase: AWN76_011845.
(2) (S)-1-Pyrroline-5-carboxylate <=> L-Glutamate 5-semialdehyde. L-Glutamate 5-semialdehyde <=> (S)-1-Pyrroline-5-carboxylate + H2O (R03314). Non-enzymatic.
(3) L-Glutamate 5-semialdehyde <=> L-Glutamate. L-Glutamate 5-semialdehyde + NADP+ + H2O <=> L-Glutamate + NADPH + H+ (R13148, EC 1.2.1.88). Catalysed by 1-pyrroline-5-carboxylate dehydrogenase: AWN76_003475.

Reaction sequence 29:
(1) UDP-glucose <=> UDP-glucuronate. UDP-glucose + H2O + 2 NAD+ <=> UDP-glucuronate + 2 NADH + 2 H+ (R00286, EC 1.1.1.22). Catalysed by UDPglucose 6-dehydrogenase: AWN76_000940.
(2) UDP-glucuronate <=> UDP-D-galacturonate (R01385, EC 5.1.3.6). Catalysed by UDP-glucuronate 4-epimerase: AWN76_015390.

Reaction sequence 30 (genes listed for only part of it):
(1) Palmitoyl-CoA <=> trans-Hexadec-2-enoyl-CoA. Palmitoyl-CoA + FAD <=> trans-Hexadec-2-enoyl-CoA + FADH2 (R01279, EC 1.3.99.-). Catalysed by acyl-CoA dehydrogenase: AWN76_005860.
(2) trans-Hexadec-2-enoyl-CoA <=> (S)-3-Hydroxyhexadecanoyl-CoA. Reaction R04738. No gene is listed for this step.
(3) (S)-3-Hydroxyhexadecanoyl-CoA <=> 3-Oxopalmitoyl-CoA. (S)-3-Hydroxyhexadecanoyl-CoA + NAD+ <=> 3-Oxopalmitoyl-CoA + NADH + H+ (R04737, EC 1.1.1.35). Catalysed by 3-hydroxyacyl-CoA dehydrogenase: AWN76_005870.
(4) 3-Oxopalmitoyl-CoA <=> Tetradecanoyl-CoA + Acetyl-CoA. Tetradecanoyl-CoA + Acetyl-CoA <=> CoA + 3-Oxopalmitoyl-CoA (R03991, EC 2.3.1.16). Catalysed by acetyl-CoA acyltransferase: AWN76_005865.
(5) Tetradecanoyl-CoA <=> trans-Tetradec-2-enoyl-CoA. Tetradecanoyl-CoA + FAD <=> trans-Tetradec-2-enoyl-CoA + FADH2 (R03990, EC 1.3.99.-). Catalysed by acyl-CoA dehydrogenase: AWN76_005860.
(6) trans-Tetradec-2-enoyl-CoA <=> (S)-3-Hydroxytetradecanoyl-CoA. Reaction R04740. No gene is listed for this step.
(7) (S)-3-Hydroxytetradecanoyl-CoA <=> 3-Oxotetradecanoyl-CoA. (S)-3-Hydroxytetradecanoyl-CoA + NAD+ <=> 3-Oxotetradecanoyl-CoA + NADH (R04739, EC 1.1.1.35). Catalysed by 3-hydroxyacyl-CoA dehydrogenase: AWN76_005870.
(8) 3-Oxotetradecanoyl-CoA <=> Lauroyl-CoA + Acetyl-CoA. Lauroyl-CoA + Acetyl-CoA <=> CoA + 3-Oxotetradecanoyl-CoA (R03858, EC 2.3.1.16). Catalysed by acetyl-CoA acyltransferase: AWN76_005865.
(9) Lauroyl-CoA <=> 2-trans-Dodecenoyl-CoA. Lauroyl-CoA + FAD <=> 2-trans-Dodecenoyl-CoA + FADH2 (R03857, EC 1.3.99.-). Catalysed by acyl-CoA dehydrogenase: AWN76_005860.
(10) 2-trans-Dodecenoyl-CoA <=> (S)-3-Hydroxydodecanoyl-CoA. Reaction R04170. No gene is listed for this step.
(11) (S)-3-Hydroxydodecanoyl-CoA <=> 3-Oxododecanoyl-CoA. (S)-3-Hydroxydodecanoyl-CoA + NAD+ <=> 3-Oxododecanoyl-CoA + NADH + H+ (R04741, EC 1.1.1.35). Catalysed by 3-hydroxyacyl-CoA dehydrogenase: AWN76_005870.
(12) 3-Oxododecanoyl-CoA <=> Decanoyl-CoA + Acetyl-CoA. Decanoyl-CoA + Acetyl-CoA <=> CoA + 3-Oxododecanoyl-CoA (R04742, EC 2.3.1.16). Catalysed by acetyl-CoA acyltransferase: AWN76_005865.
(13) Decanoyl-CoA <=> trans-Dec-2-enoyl-CoA. Decanoyl-CoA + FAD <=> trans-Dec-2-enoyl-CoA + FADH2 (R04754, EC 1.3.99.-). Catalysed by acyl-CoA dehydrogenase: AWN76_005860.
(14) trans-Dec-2-enoyl-CoA <=> (S)-Hydroxydecanoyl-CoA. Reaction R04744. No gene is listed for this step.
(15) (S)-Hydroxydecanoyl-CoA <=> 3-Oxodecanoyl-CoA. (S)-Hydroxydecanoyl-CoA + NAD+ <=> 3-Oxodecanoyl-CoA + NADH + H+ (R04743, EC 1.1.1.35). Catalysed by 3-hydroxyacyl-CoA dehydrogenase: AWN76_005870.
(16) 3-Oxodecanoyl-CoA <=> Octanoyl-CoA + Acetyl-CoA. Octanoyl-CoA + Acetyl-CoA <=> CoA + 3-Oxodecanoyl-CoA (R03778, EC 2.3.1.16). Catalysed by acetyl-CoA acyltransferase: AWN76_005865.
(17) Octanoyl-CoA <=> trans-Oct-2-enoyl-CoA. Octanoyl-CoA + FAD <=> trans-Oct-2-enoyl-CoA + FADH2 (R03777, EC 1.3.99.-). Catalysed by acyl-CoA dehydrogenase: AWN76_005860.
(18) trans-Oct-2-enoyl-CoA <=> (S)-3-Hydroxyoctanoyl-CoA. Reaction R04746. No gene is listed for this step.
(19) (S)-3-Hydroxyoctanoyl-CoA <=> 3-Oxooctanoyl-CoA. (S)-3-Hydroxyoctanoyl-CoA + NAD+ <=> 3-Oxooctanoyl-CoA + NADH + H+ (R04745, EC 1.1.1.35). Catalysed by 3-hydroxyacyl-CoA dehydrogenase: AWN76_005870.
(20) 3-Oxooctanoyl-CoA <=> Hexanoyl-CoA + Acetyl-CoA. Hexanoyl-CoA + Acetyl-CoA <=> CoA + 3-Oxooctanoyl-CoA (R04747, EC 2.3.1.16). Catalysed by acetyl-CoA acyltransferase: AWN76_005865.
(21) Hexanoyl-CoA <=> trans-Hex-2-enoyl-CoA. Hexanoyl-CoA + FAD <=> trans-Hex-2-enoyl-CoA + FADH2 (R04751, EC 1.3.99.-). Catalysed by acyl-CoA dehydrogenase: AWN76_005860.
(22) trans-Hex-2-enoyl-CoA <=> (S)-Hydroxyhexanoyl-CoA. Reaction R04749. No gene is listed for this step.
(23) (S)-Hydroxyhexanoyl-CoA <=> 3-Oxohexanoyl-CoA. (S)-Hydroxyhexanoyl-CoA + NAD+ <=> 3-Oxohexanoyl-CoA + NADH + H+ (R04748, EC 1.1.1.35). Catalysed by 3-hydroxyacyl-CoA dehydrogenase: AWN76_005870.
(24) 3-Oxohexanoyl-CoA <=> Butanoyl-CoA + Acetyl-CoA. Acetyl-CoA + Butanoyl-CoA <=> CoA + 3-Oxohexanoyl-CoA (R01177, EC 2.3.1.16, 2.3.1.9). Catalysed by acetyl-CoA C-acetyltransferase: AWN76_006195; acetyl-CoA acyltransferase: AWN76_005865.
(25) Butanoyl-CoA <=> Crotonoyl-CoA. Butanoyl-CoA + FAD <=> FADH2 + Crotonoyl-CoA (R01175, EC 1.3.99.-). Catalysed by acyl-CoA dehydrogenase: AWN76_005860.
(26) Crotonoyl-CoA <=> (S)-3-Hydroxybutanoyl-CoA. (S)-3-Hydroxybutanoyl-CoA <=> Crotonoyl-CoA + H2O (R03026, EC 4.2.1.150). Catalysed by short-chain-enoyl-CoA hydratase: AWN76_009995.
(27) (S)-3-Hydroxybutanoyl-CoA <=> Acetoacetyl-CoA. (S)-3-Hydroxybutanoyl-CoA + NAD+ <=> Acetoacetyl-CoA + NADH + H+ (R01975, EC 1.1.1.35). Catalysed by 3-hydroxyacyl-CoA dehydrogenase: AWN76_005870.
(28) Acetoacetyl-CoA <=> Acetyl-CoA. 2 Acetyl-CoA <=> CoA + Acetoacetyl-CoA (R00238, EC 2.3.1.16, 2.3.1.9). Catalysed by acetyl-CoA C-acetyltransferase: AWN76_006195; acetyl-CoA acyltransferase: AWN76_005865.

Reaction sequence 31 (genes listed for only part of it):
(1) Acetyl-CoA <=> Pyruvate. Reaction R01196 (AWN76_014900, AWN76_001060), as in the alternative to steps 1-3 of reaction sequence 21. Alternatively: Reaction R10866 (AWN76_001060), as in the alternative to steps 1-3 of reaction sequence 21.
(2) Pyruvate <=> Phosphoenolpyruvate. ATP + Pyruvate + Orthophosphate <=> AMP + Phosphoenolpyruvate + Diphosphate (R00206, EC 2.7.9.1). Catalysed by pyruvate, orthophosphate dikinase: AWN76_004350.
(3) Phosphoenolpyruvate <=> Oxaloacetate. Orthophosphate + Oxaloacetate <=> H2O + Phosphoenolpyruvate + CO2 (R00345, EC 4.1.1.31). Catalysed by phosphoenolpyruvate carboxylase: AWN76_004480.
(4) Oxaloacetate <=> (S)-Malate. Reaction R00342 (AWN76_004160), as in step 10 of reaction sequence 1.
(5) (S)-Malate <=> Fumarate. Reaction R01082 (aspA), as in step 9 of reaction sequence 1.
(6) Fumarate <=> Succinate. Reaction R02164 (AWN76_011260, AWN76_011265, AWN76_011250, AWN76_011255), as in step 8 of reaction sequence 1.
(7) Succinate <=> Succinyl-CoA. Reaction R00405 (AWN76_009515, AWN76_004295), as in step 7 of reaction sequence 1.
(8) Succinyl-CoA <=> 2-Oxoglutarate. Reaction R01197 (AWN76_014900), as in the alternative to steps 4-5 of reaction sequence 1.
(9) 2-Oxoglutarate <=> Isocitrate. Reaction R00267 (AWN76_004770, AWN76_006920), as in step 3 of reaction sequence 1.
(10) Isocitrate <=> cis-Aconitate. Reaction R01900 (AWN76_018190), as in step 2 of reaction sequence 1.
(11) cis-Aconitate <=> Citrate. Reaction R01325 (AWN76_018190), as in step 2 of reaction sequence 1.
(12) Citrate <=> (3S)-Citryl-CoA. Reaction R01322. No gene is listed for this step.
(13) (3S)-Citryl-CoA <=> Oxaloacetate + Acetyl-CoA. Reaction R00354. No gene is listed for this step.

Reaction sequence 32 (genes listed for only part of it):
(1) GTP <=> Formamidopyrimidine nucleoside triphosphate. GTP + H2O <=> Formamidopyrimidine nucleoside triphosphate (R00428, EC 3.5.4.16). Catalysed by GTP cyclohydrolase IA: AWN76_011355.
(2) Formamidopyrimidine nucleoside triphosphate <=> 2,5-Diaminopyrimidine nucleoside triphosphate. Formamidopyrimidine nucleoside triphosphate + H2O <=> 2,5-Diaminopyrimidine nucleoside triphosphate + Formate (R05046, EC 3.5.4.16). Catalysed by GTP cyclohydrolase IA: AWN76_011355.
(3) 2,5-Diaminopyrimidine nucleoside triphosphate <=> 2,5-Diamino-6-(5'-triphosphoryl-3',4'-trihydroxy-2'-oxopentyl)-amino-4-oxopyrimidine (R05048, EC 3.5.4.16). Catalysed by GTP cyclohydrolase IA: AWN76_011355.
(4) 2,5-Diamino-6-(5'-triphosphoryl-3',4'-trihydroxy-2'-oxopentyl)-amino-4-oxopyrimidine <=> 7,8-Dihydroneopterin 3'-triphosphate. 7,8-Dihydroneopterin 3'-triphosphate + H2O <=> 2,5-Diamino-6-(5'-triphosphoryl-3',4'-trihydroxy-2'-oxopentyl)-amino-4-oxopyrimidine (R04639, EC 3.5.4.16). Catalysed by GTP cyclohydrolase IA: AWN76_011355.
(5) 7,8-Dihydroneopterin 3'-triphosphate <=> Dihydroneopterin phosphate. 7,8-Dihydroneopterin 3'-triphosphate + H2O <=> Dihydroneopterin phosphate + Diphosphate (R04638, EC 3.6.1.67). Catalysed by dihydroneopterin triphosphate diphosphatase: AWN76_017215.
(6) Dihydroneopterin phosphate <=> 7,8-Dihydroneopterin. Reaction R04621. No gene is listed for this step.
  Alternative to steps 5-6: 7,8-Dihydroneopterin 3'-triphosphate <=> 7,8-Dihydroneopterin. 7,8-Dihydroneopterin 3'-triphosphate + 3 H2O <=> 7,8-Dihydroneopterin + 3 Orthophosphate (R04620, EC 3.1.3.1). Catalysed by alkaline phosphatase: AWN76_001775.
(7) 7,8-Dihydroneopterin <=> 6-(Hydroxymethyl)-7,8-dihydropterin. 7,8-Dihydroneopterin <=> Glycolaldehyde + 6-(Hydroxymethyl)-7,8-dihydropterin (R03504, EC 4.1.2.25). Catalysed by 7,8-dihydroneopterin aldolase/epimerase/oxygenase: AWN76_005280.
(8) 6-(Hydroxymethyl)-7,8-dihydropterin <=> 6-Hydroxymethyl-7,8-dihydropterin diphosphate. ATP + 6-(Hydroxymethyl)-7,8-dihydropterin <=> AMP + 6-Hydroxymethyl-7,8-dihydropterin diphosphate (R03503, EC 2.7.6.3). Catalysed by 2-amino-4-hydroxy-6-hydroxymethyldihydropteridine diphosphokinase: AWN76_008890.
(9) From the product of step 7: 6-(Hydroxymethyl)-7,8-dihydropterin <=> Dihydropteroate. Reaction R03066. No gene is listed for this step.
(10) From the product of step 8: 6-Hydroxymethyl-7,8-dihydropterin diphosphate <=> Dihydropteroate. Reaction R03067. No gene is listed for this step.
(11) Dihydropteroate <=> Dihydrofolate. ATP + Dihydropteroate + L-Glutamate <=> ADP + Orthophosphate + Dihydrofolate (R02237, EC 6.3.2.12, 6.3.2.17). Catalysed by dihydrofolate synthase / folylpolyglutamate synthase: AWN76_014170.
(12) Dihydrofolate <=> Tetrahydrofolate. Tetrahydrofolate + NAD+ <=> Dihydrofolate + NADH + H+ (R00936, EC 1.5.1.3). Catalysed by dihydrofolate reductase: AWN76_010520. Alternatively: Tetrahydrofolate + NADP+ <=> Dihydrofolate + NADPH + H+ (R00939, EC 1.5.1.3). Catalysed by dihydrofolate reductase: AWN76_010520.

Reaction sequence 33 (genes listed for only part of it):
(1) L-Glutamate <=> L-Glutamyl-tRNA(Glu). tRNA(Glu) + L-Glutamate + ATP <=> L-Glutamyl-tRNA(Glu) + Diphosphate + AMP (R05578, EC 6.1.1.17). Catalysed by glutamyl-tRNA synthetase: AWN76_002805, AWN76_003515.
(2) L-Glutamyl-tRNA(Glu) <=> (S)-4-Amino-5-oxopentanoate. L-Glutamyl-tRNA(Glu) + NADPH + H+ <=> (S)-4-Amino-5-oxopentanoate + tRNA(Glu) + NADP+ (R04109, EC 1.2.1.70). Catalysed by glutamyl-tRNA reductase: AWN76_003795.
(3) (S)-4-Amino-5-oxopentanoate <=> 5-Aminolevulinate. 5-Aminolevulinate <=> (S)-4-Amino-5-oxopentanoate (R02272, EC 5.4.3.8). Catalysed by glutamate-1-semialdehyde 2,1-aminomutase: AWN76_002435.
(4) 5-Aminolevulinate <=> Porphobilinogen. 2 5-Aminolevulinate <=> Porphobilinogen + 2 H2O (R00036, EC 4.2.1.24). Catalysed by porphobilinogen synthase: AWN76_017005.
(5) Porphobilinogen <=> Hydroxymethylbilane. Reaction R00084. No gene is listed for this step.
(6) Hydroxymethylbilane <=> Uroporphyrinogen III. Hydroxymethylbilane <=> Uroporphyrinogen III + H2O (R03165, EC 4.2.1.75). Catalysed by uroporphyrinogen-III synthase: AWN76_003785.
(7) Uroporphyrinogen III <=> Coproporphyrinogen III. Uroporphyrinogen III <=> Coproporphyrinogen III + 4 CO2 (R03197, EC 4.1.1.37). Catalysed by uroporphyrinogen decarboxylase: AWN76_001740.
(8) Coproporphyrinogen III <=> Protoporphyrinogen IX. Coproporphyrinogen III + Oxygen <=> Protoporphyrinogen IX + 2 CO2 + 2 H2O (R03220, EC 1.3.3.3). Catalysed by coproporphyrinogen III oxidase: AWN76_002450. Alternatively: Coproporphyrinogen III + 2 S-Adenosyl-L-methionine <=> Protoporphyrinogen IX + 2 CO2 + 2 L-Methionine + 2 5'-Deoxyadenosine (R06895, EC 1.3.98.3). Catalysed by oxygen-independent coproporphyrinogen III oxidase: AWN76_007690.
(9) Protoporphyrinogen IX <=> Protoporphyrin. Protoporphyrinogen IX + 3 Oxygen <=> Protoporphyrin + 3 Hydrogen peroxide (R03222, EC 1.3.3.4). Catalysed by protoporphyrinogen/coproporphyrinogen III oxidase: AWN76_005850.
(10) Protoporphyrin <=> Heme. Protoporphyrin + Fe2+ <=> Heme + 2 H+ (R00310, EC 4.98.1.1). Catalysed by protoporphyrin/coproporphyrin ferrochelatase: AWN76_002445.

Reaction sequence 34 (genes listed for only part of it):
(1) 5-Phospho-alpha-D-ribose 1-diphosphate <=> 1-(5-Phospho-D-ribosyl)-ATP. 1-(5-Phospho-D-ribosyl)-ATP + Diphosphate <=> ATP + 5-Phospho-alpha-D-ribose 1-diphosphate (R01071, EC 2.4.2.17). Catalysed by ATP phosphoribosyltransferase: AWN76_006105.
(2) 1-(5-Phospho-D-ribosyl)-ATP <=> Phosphoribosyl-AMP. Reaction R04035. No gene is listed for this step.
(3) Phosphoribosyl-AMP <=> 5-(5-Phospho-D-ribosylaminoformimino)-1-(5-phosphoribosyl)-imidazole-4-carboxamide. Phosphoribosyl-AMP + H2O <=> 5-(5-Phospho-D-ribosylaminoformimino)-1-(5-phosphoribosyl)-imidazole-4-carboxamide (R04037, EC 3.5.4.19). Catalysed by phosphoribosyl-AMP cyclohydrolase: AWN76_017030.
(4) 5-(5-Phospho-D-ribosylaminoformimino)-1-(5-phosphoribosyl)-imidazole-4-carboxamide <=> N-(5'-Phospho-D-1'-ribulosylformimino)-5-amino-1-(5''-phospho-D-ribosyl)-4-imidazolecarboxamide (R04640, EC 5.3.1.16). Catalysed by phosphoribosylformimino-5-aminoimidazole carboxamide ribotide isomerase: AWN76_004640.
(5) N-(5'-Phospho-D-1'-ribulosylformimino)-5-amino-1-(5''-phospho-D-ribosyl)-4-imidazolecarboxamide <=> D-erythro-1-(Imidazol-4-yl)glycerol 3-phosphate. N-(5'-Phospho-D-1'-ribulosylformimino)-5-amino-1-(5''-phospho-D-ribosyl)-4-imidazolecarboxamide + L-Glutamine <=> D-erythro-1-(Imidazol-4-yl)glycerol 3-phosphate + 1-(5'-Phosphoribosyl)-5-amino-4-imidazolecarboxamide + L-Glutamate (R04558, EC 4.3.2.10). Catalysed by imidazole glycerol-phosphate synthase subunit HisF: AWN76_004645; imidazole glycerol-phosphate synthase subunit HisH: AWN76_004635.
(6) D-erythro-1-(Imidazol-4-yl)glycerol 3-phosphate <=> 3-(Imidazol-4-yl)-2-oxopropyl phosphate. D-erythro-1-(Imidazol-4-yl)glycerol 3-phosphate <=> 3-(Imidazol-4-yl)-2-oxopropyl phosphate + H2O (R03457, EC 4.2.1.19). Catalysed by imidazoleglycerol-phosphate dehydratase: AWN76_004625.
(7) 3-(Imidazol-4-yl)-2-oxopropyl phosphate <=> L-Histidinol phosphate. L-Histidinol phosphate + 2-Oxoglutarate <=> 3-(Imidazol-4-yl)-2-oxopropyl phosphate + L-Glutamate (R03243, EC 2.6.1.9). Catalysed by histidinol-phosphate aminotransferase: AWN76_016760.
(8) L-Histidinol phosphate <=> L-Histidinol. L-Histidinol phosphate + H2O <=> L-Histidinol + Orthophosphate (R03013, EC 3.1.3.15). Catalysed by histidinol-phosphatase: AWN76_013045.
(9) L-Histidinol <=> L-Histidinal. L-Histidinol + NAD+ <=> L-Histidinal + NADH + H+ (R03012, EC 1.1.1.23). Catalysed by histidinol dehydrogenase: AWN76_016755.
(10) L-Histidinal <=> L-Histidine. L-Histidinal + H2O + NAD+ <=> L-Histidine + NADH + H+ (R01163, EC 1.1.1.23). Catalysed by histidinol dehydrogenase: AWN76_016755.

Reaction sequence 35 (genes listed for only part of it):
(1) GTP <=> 2,5-Diamino-6-(5-phospho-D-ribosylamino)pyrimidin-4(3H)-one. GTP + 4 H2O <=> Formate + 2,5-Diamino-6-(5-phospho-D-ribosylamino)pyrimidin-4(3H)-one + 2 Orthophosphate (R00425, EC 3.5.4.25). Catalysed by 3,4-dihydroxy 2-butanone 4-phosphate synthase / GTP cyclohydrolase II: AWN76_011990.
(2) 2,5-Diamino-6-(5-phospho-D-ribosylamino)pyrimidin-4(3H)-one <=> 5-Amino-6-(5'-phosphoribosylamino)uracil. 2,5-Diamino-6-(5-phospho-D-ribosylamino)pyrimidin-4(3H)-one + H2O <=> 5-Amino-6-(5'-phosphoribosylamino)uracil + Ammonia (R03459, EC 3.5.4.26). Catalysed by diaminohydroxyphosphoribosylaminopyrimidine deaminase / 5-amino-6-(5-phosphoribosylamino)uracil reductase: AWN76_015125.
(3) 5-Amino-6-(5'-phosphoribosylamino)uracil <=> 5-Amino-6-(5'-phospho-D-ribitylamino)uracil. 5-Amino-6-(5'-phospho-D-ribitylamino)uracil + NADP+ <=> 5-Amino-6-(5'-phosphoribosylamino)uracil + NADPH + H+ (R03458, EC 1.1.1.193). Catalysed by diaminohydroxyphosphoribosylaminopyrimidine deaminase / 5-amino-6-(5-phosphoribosylamino)uracil reductase: AWN76_015125.
(4) 5-Amino-6-(5'-phospho-D-ribitylamino)uracil <=> 5-Amino-6-(1-D-ribitylamino)uracil. Reaction R07280. No gene is listed for this step.
(5) New starting compound: D-Ribulose 5-phosphate <=> L-3,4-Dihydroxybutan-2-one 4-phosphate. D-Ribulose 5-phosphate <=> L-3,4-Dihydroxybutan-2-one 4-phosphate + Formate (R07281, EC 4.1.99.12). Catalysed by 3,4-dihydroxy 2-butanone 4-phosphate synthase / GTP cyclohydrolase II: AWN76_011990.
(6) 5-Amino-6-(1-D-ribitylamino)uracil + L-3,4-Dihydroxybutan-2-one 4-phosphate <=> 6,7-Dimethyl-8-(D-ribityl)lumazine. 5-Amino-6-(1-D-ribitylamino)uracil + L-3,4-Dihydroxybutan-2-one 4-phosphate <=> 6,7-Dimethyl-8-(D-ribityl)lumazine + 2 H2O + Orthophosphate (R04457, EC 2.5.1.78). Catalysed by 6,7-dimethyl-8-ribityllumazine synthase: AWN76_004900.
(7) 6,7-Dimethyl-8-(D-ribityl)lumazine <=> Riboflavin. 2 6,7-Dimethyl-8-(D-ribityl)lumazine <=> Riboflavin + 5-Amino-6-(1-D-ribitylamino)uracil (R00066, EC 2.5.1.9). Catalysed by riboflavin synthase: AWN76_015135.
(8) Riboflavin <=> FMN. ATP + Riboflavin <=> ADP + FMN (R00549, EC 2.7.1.26). Catalysed by riboflavin kinase / FMN adenylyltransferase: AWN76_003335.
(9) FMN <=> FAD. ATP + FMN <=> Diphosphate + FAD (R00161, EC 2.7.7.2). Catalysed by riboflavin kinase / FMN adenylyltransferase: AWN76_003335.

Reaction sequence 36 (genes listed for only part of it):
(1) Chorismate <=> Isochorismate (R01717, EC 5.4.4.2). Catalysed by menaquinone-specific isochorismate synthase: AWN76_007295.
(2) Isochorismate <=> 2-Succinyl-5-enolpyruvyl-6-hydroxy-3-cyclohexene-1-carboxylate. Isochorismate + 2-Oxoglutarate <=> 2-Succinyl-5-enolpyruvyl-6-hydroxy-3-cyclohexene-1-carboxylate + CO2 (R08165, EC 2.2.1.9). Catalysed by 2-succinyl-5-enolpyruvyl-6-hydroxy-3-cyclohexene-1-carboxylate synthase: AWN76_007290.
(3) 2-Succinyl-5-enolpyruvyl-6-hydroxy-3-cyclohexene-1-carboxylate <=> (1R,6R)-6-Hydroxy-2-succinylcyclohexa-2,4-diene-1-carboxylate. 2-Succinyl-5-enolpyruvyl-6-hydroxy-3-cyclohexene-1-carboxylate <=> (1R,6R)-6-Hydroxy-2-succinylcyclohexa-2,4-diene-1-carboxylate + Pyruvate (R08166, EC 4.2.99.20). Catalysed by 2-succinyl-6-hydroxy-2,4-cyclohexadiene-1-carboxylate synthase: AWN76_007285.
(4) (1R,6R)-6-Hydroxy-2-succinylcyclohexa-2,4-diene-1-carboxylate <=> 2-Succinylbenzoate. 2-Succinylbenzoate + H2O <=> (1R,6R)-6-Hydroxy-2-succinylcyclohexa-2,4-diene-1-carboxylate (R04031, EC 4.2.1.113). Catalysed by o-succinylbenzoate synthase: AWN76_007270.
(5) 2-Succinylbenzoate <=> 2-Succinylbenzoyl-CoA. Reaction R04030. No gene is listed for this step.
(6) 2-Succinylbenzoyl-CoA <=> 1,4-Dihydroxy-2-naphthoyl-CoA. 2-Succinylbenzoyl-CoA <=> 1,4-Dihydroxy-2-naphthoyl-CoA + H2O (R07263, EC 4.1.3.36). Catalysed by naphthoate synthase: AWN76_007280.
(7) 1,4-Dihydroxy-2-naphthoyl-CoA <=> 1,4-Dihydroxy-2-naphthoate. 1,4-Dihydroxy-2-naphthoyl-CoA + H2O <=> 1,4-Dihydroxy-2-naphthoate + CoA (R07262, EC 3.1.2.28). Catalysed by 1,4-dihydroxy-2-naphthoyl-CoA hydrolase: AWN76_016005.
(8) 1,4-Dihydroxy-2-naphthoate + all-trans-Polyprenyl diphosphate <=> Demethylmenaquinol. all-trans-Polyprenyl diphosphate + 1,4-Dihydroxy-2-naphthoate <=> Demethylmenaquinol + Diphosphate + CO2 (R10757, EC 2.5.1.74). Catalysed by 1,4-dihydroxy-2-naphthoate polyprenyltransferase: AWN76_007275.
(9) Demethylmenaquinol <=> Menaquinol. Demethylmenaquinol + S-Adenosyl-L-methionine <=> Menaquinol + S-Adenosyl-L-homocysteine (R09736, EC 2.1.1.163). Catalysed by demethylmenaquinone methyltransferase / 2-methoxy-6-polyprenyl-1,4-benzoquinol methylase: AWN76_000685.

Reaction sequence 37 (genes listed for only part of it):
(1) L-Aspartate <=> 4-Phospho-L-aspartate. Reaction R00480. No gene is listed for this step.
(2) 4-Phospho-L-aspartate <=> L-Aspartate 4-semialdehyde. L-Aspartate 4-semialdehyde + Orthophosphate + NADP+ <=> 4-Phospho-L-aspartate + NADPH + H+ (R02291, EC 1.2.1.11). Catalysed by aspartate-semialdehyde dehydrogenase: AWN76_002285.
(3) L-Aspartate 4-semialdehyde <=> (2S,4S)-4-Hydroxy-2,3,4,5-tetrahydrodipicolinate. L-Aspartate 4-semialdehyde + Pyruvate <=> (2S,4S)-4-Hydroxy-2,3,4,5-tetrahydrodipicolinate + H2O (R10147, EC 4.3.3.7). Catalysed by 4-hydroxy-tetrahydrodipicolinate synthase: AWN76_004195, AWN76_009810.
(4) (2S,4S)-4-Hydroxy-2,3,4,5-tetrahydrodipicolinate <=> 2,3,4,5-Tetrahydrodipicolinate. 2,3,4,5-Tetrahydrodipicolinate + NAD+ + H2O <=> (2S,4S)-4-Hydroxy-2,3,4,5-tetrahydrodipicolinate + NADH + H+ (R04198, EC 1.17.1.8). Catalysed by 4-hydroxy-tetrahydrodipicolinate reductase: AWN76_009805. Alternatively: 2,3,4,5-Tetrahydrodipicolinate + NADP+ + H2O <=> (2S,4S)-4-Hydroxy-2,3,4,5-tetrahydrodipicolinate + NADPH + H+ (R04199, EC 1.17.1.8). Catalysed by 4-hydroxy-tetrahydrodipicolinate reductase: AWN76_009805.
(5) 2,3,4,5-Tetrahydrodipicolinate <=> N-Succinyl-2-L-amino-6-oxoheptanedioate. Succinyl-CoA + 2,3,4,5-Tetrahydrodipicolinate + H2O <=> CoA + N-Succinyl-2-L-amino-6-oxoheptanedioate (R04365, EC 2.3.1.117). Catalysed by 2,3,4,5-tetrahydropyridine-2,6-dicarboxylate N-succinyltransferase: AWN76_009815.
(6) N-Succinyl-2-L-amino-6-oxoheptanedioate <=> N-Succinyl-LL-2,6-diaminoheptanedioate. N-Succinyl-LL-2,6-diaminoheptanedioate + 2-Oxoglutarate <=> N-Succinyl-2-L-amino-6-oxoheptanedioate + L-Glutamate (R04475, EC 2.6.1.17). Catalysed by acetylornithine/N-succinyldiaminopimelate aminotransferase: AWN76_002225.
(7) N-Succinyl-LL-2,6-diaminoheptanedioate <=> LL-2,6-Diaminoheptanedioate. Reaction R02734. No gene is listed for this step.
(8) LL-2,6-Diaminoheptanedioate <=> meso-2,6-Diaminoheptanedioate (R02735, EC 5.1.1.7). Catalysed by diaminopimelate epimerase: AWN76_003835.
(9) meso-2,6-Diaminoheptanedioate <=> L-Lysine. meso-2,6-Diaminoheptanedioate <=> L-Lysine + CO2 (R00451, EC 4.1.1.20). Catalysed by diaminopimelate decarboxylase: AWN76_006235.

Reaction sequence 38:
(1) L-Glutamine <=> Carbamoyl phosphate. 2 ATP + L-Glutamine + HCO3- + H2O <=> 2 ADP + Orthophosphate + L-Glutamate + Carbamoyl phosphate (R00575, EC 6.3.5.5). Catalysed by carbamoyl-phosphate synthase large subunit: AWN76_008915; carbamoyl-phosphate synthase small subunit: AWN76_008910.
(2) Carbamoyl phosphate <=> N-Carbamoyl-L-aspartate. Carbamoyl phosphate + L-Aspartate <=> Orthophosphate + N-Carbamoyl-L-aspartate (R01397, EC 2.1.3.2). Catalysed by aspartate carbamoyltransferase catalytic subunit: AWN76_008815.
(3) N-Carbamoyl-L-aspartate <=> (S)-Dihydroorotate. (S)-Dihydroorotate + H2O <=> N-Carbamoyl-L-aspartate (R01993, EC 3.5.2.3). Catalysed by dihydroorotase: AWN76_004990.
(4) (S)-Dihydroorotate <=> Orotate. (S)-Dihydroorotate + Fumarate <=> Orotate + Succinate (R01867, EC 1.3.98.1). Catalysed by dihydroorotate dehydrogenase (fumarate): AWN76_001055. Alternatively: (S)-Dihydroorotate + Quinone <=> Orotate + Hydroquinone (R01868, EC 1.3.5.2). Catalysed by dihydroorotate dehydrogenase: AWN76_014080.
(5) Orotate + 5-Phospho-alpha-D-ribose 1-diphosphate <=> Orotidine 5'-phosphate. Orotidine 5'-phosphate + Diphosphate <=> Orotate + 5-Phospho-alpha-D-ribose 1-diphosphate (R01870, EC 2.4.2.10). Catalysed by orotate phosphoribosyltransferase: AWN76_008055, AWN76_014805.
(6) Orotidine 5'-phosphate <=> UMP. Orotidine 5'-phosphate <=> UMP + CO2 (R00965, EC 4.1.1.23). Catalysed by orotidine-5'-phosphate decarboxylase: AWN76_002580.

Reaction sequence 39 (genes listed for only part of it):
(1) L-Glutamyl-tRNA(Glu) <=> (S)-4-Amino-5-oxopentanoate. Reaction R04109 (AWN76_003795), as in step 2 of reaction sequence 33.
(2) (S)-4-Amino-5-oxopentanoate <=> 5-Aminolevulinate. Reaction R02272 (AWN76_002435), as in step 3 of reaction sequence 33.
(3) 5-Aminolevulinate <=> Porphobilinogen. Reaction R00036 (AWN76_017005), as in step 4 of reaction sequence 33.
(4) Porphobilinogen <=> Hydroxymethylbilane. Reaction R00084. No gene is listed for this step.
(5) Hydroxymethylbilane <=> Uroporphyrinogen III. Reaction R03165 (AWN76_003785), as in step 6 of reaction sequence 33.
(6) Uroporphyrinogen III <=> Coproporphyrinogen III. Reaction R03197 (AWN76_001740), as in step 7 of reaction sequence 33.
(7) Coproporphyrinogen III <=> Coproporphyrin III. Coproporphyrinogen III + 3 Oxygen <=> Coproporphyrin III + 3 Hydrogen peroxide (R04178, EC 1.3.3.15). Catalysed by protoporphyrinogen/coproporphyrinogen III oxidase: AWN76_005850.
(8) Coproporphyrin III <=> Fe-coproporphyrin III. Fe-coproporphyrin III + 2 H+ <=> Coproporphyrin III + Fe2+ (R11329, EC 4.99.1.9). Catalysed by protoporphyrin/coproporphyrin ferrochelatase: AWN76_002445.
(9) Fe-coproporphyrin III <=> Heme. Reaction R11522. No gene is listed for this step.

This pathway is Metabolic pathways - Rhodothermaceae bacterium RA.
KEGG pathway rbar01100
